One subsystem of SRR9274874.asm1 (Gibbons-Lab/2021_microbiome_course_data), a genome-scale metabolic model of an organism or community that the file does not name: 7 reactions and 9 genes.
The model file names no subsystems; reactions are grouped by the subsystem or pathway that their identifiers have in BiGG, VMH, KEGG or MetaCyc, so a group may be only a fragment of its pathway.

reaction | equation | compartment | EC | gene rule | PMID
CHOLD3 | Choline + NADP+ -> Betaine aldehyde + H+ + NADPH | cytosol | - | k141_372_13 | -
Betaine-aldehyde dehydrogenase | Betaine aldehyde + H2O + NAD+ -> Glycine betaine + 2 H+ + NADH | cytosol | 1.2.1.8 | - | -
Glycine-cleavage complex | Glycine + H+ + Lipoylprotein S2X -> S Aminomethyldihydrolipoylprotein CH6NS2X + CO2 | cytosol | 1.4.4.2 | k141_496_96 or (k141_406_16 and k141_496_96) or (k141_183_18 and k141_496_96 and k141_536_21) | -
2-Oxobutanoate dehydrogenase, cytosolic | 2-Oxobutanoate + CoA + NAD+ -> CO2 + NADH + Propanoyl-CoA | cytosol | - | (k141_183_18 and k141_562_3) or (k141_485_34 and k141_562_3) | -
SERDA | L-Serine -> 2-aminoprop-2-enoate + H2O + H+ | cytosol | - | k141_206_19 | -
APDH | 2-aminoprop-2-enoate + H2O + H+ -> Ammonium + Pyruvate | cytosol | - | - | -
Serine racemase | L-Serine <-> D-Serine | cytosol | 5.1.1.10, 5.1.1.18 | k141_314_5 | -

Subsystem: Glycine, serine and threonine metabolism